Aminosugar metabolism in Lachnospira nov ERR1022394
Subsystem of AGORA2 Lachnospira nov ERR1022394, a genome-scale metabolic model of Lachnospira nov ERR1022394, version 2.01. It holds 10 reactions and 9 genes.
Reactions are grouped by the subsystem they have in other AGORA2 strains.

1. N-Acetylglucosamine-6-Phosphate Deacetylase (AGDC), EC 3.5.1.25
   N-acetyl-D-glucosamine 6-phosphate(2-) + H2O => Acetate + D-Glucosamine 6-phosphate  (cytoplasm)
   Genes: ERR1022394.contigs.RAST.CDS.261

2. Glucosamine-6-Phosphate Deaminase (G6PDA), EC 3.5.99.6
   D-Glucosamine 6-phosphate + H2O => D-Fructose 6-phosphate + Ammonium  (cytoplasm)
   Genes: ERR1022394.contigs.RAST.CDS.260

3. Glutamine-Fructose-6-Phosphate Transaminase (GF6PTA), EC 2.6.1.16
   D-Fructose 6-phosphate + L-glutamine => D-Glucosamine 6-phosphate + L-glutamate  (cytoplasm)
   Genes: ERR1022394.contigs.RAST.CDS.3006

4. CDPglucose 4,6-hydro-lyase (CDPGHL), EC 4.2.1.45
   CDPglucose => CDP-4-dehydro-6-deoxy-D-glucose + H2O  (cytoplasm)
   Genes: ERR1022394.contigs.RAST.CDS.2651

5. UDP-N-Acetylglucosamine Diphosphorylase (UAGDP), EC 2.7.7.23
   N-Acetyl-D-glucosamine 1-phosphate + H+ + UTP => Diphosphate + UDP-N-acetyl-alpha-D-glucosamine(2-)  (cytoplasm)
   Genes: (ERR1022394.contigs.RAST.CDS.3005 and unknown gene) or ERR1022394.contigs.RAST.CDS.1696

6. UDP-N-acetylglucosamine 2-epimerase (UAG2E), EC 5.1.3.14
   UDP-N-acetyl-alpha-D-glucosamine(2-) <=> UDP-N-acetyl-D-mannosamine  (cytoplasm)

7. beta-1,4-N-acetylmannosaminyltransferase (UACMAMAT), EC 2.4.1.187
   UDP-N-acetyl-D-mannosamine + Undecaprenyl diphospho N-acetyl-glucosamine <=> N-Acetyl-beta-D-mannosaminyl-1,4-N-acetyl-D- glucosaminyldiphosphoundecaprenol + H+ + UDP  (cytoplasm)

8. UDP-N-Acetylglucosamine 4-Epimerase (UAG4E), EC 5.1.3.7
   UDP-N-acetyl-alpha-D-glucosamine(2-) <=> UDP-N-acetyl-D-galactosamine(2-)  (cytoplasm)
   Genes: ERR1022394.contigs.RAST.CDS.1550

9. UDP-N-acetylglucosamine 1-carboxyvinyltransferase (EC 2.5.1.7) (UAGCVT_r)
   Phosphoenolpyruvate + UDP-N-acetyl-alpha-D-glucosamine(2-) <=> phosphate + UDP-N-acetyl-3-O-(1-carboxyvinyl)-D-glucosamine  (cytoplasm)
   Genes: ERR1022394.contigs.RAST.CDS.625

10. UDPgalactopyranose mutase (UDPGALM), EC 5.4.99.9
   UDP-D-galactose(2-) => UDP-D-galacto-1,4-furanose  (cytoplasm)
   Genes: ERR1022394.contigs.RAST.CDS.682